A KEGG organism pathway
Organism: Kroppenstedtia pulmonis (Prokaryotes > Bacteria > Bacilli > Kroppenstedtia)
Genes are placed on KEGG's reference pathway by orthology. The organism may not use every step.
Only part of this genome's gene assignments is listed here.

Reaction sequence 1 (genes listed for only part of it):
(1) alpha-D-Glucose => alpha-D-Glucose 6-phosphate. ATP + alpha-D-Glucose <=> ADP + alpha-D-Glucose 6-phosphate (R01786, EC 2.7.1.2). Catalysed by glucokinase: GXN76_01210.
(2) alpha-D-Glucose 6-phosphate <=> D-Fructose 6-phosphate (R13199, EC 5.3.1.9). Catalysed by glucose-6-phosphate isomerase: GXN76_09535.
(3) D-Fructose 6-phosphate => D-Fructose 1,6-bisphosphate. ATP + D-Fructose 6-phosphate <=> ADP + D-Fructose 1,6-bisphosphate (R00756, EC 2.7.1.11). Catalysed by 6-phosphofructokinase 1: pfkA (GXN76_05330).
(4) D-Fructose 1,6-bisphosphate <=> Glycerone phosphate + D-Glyceraldehyde 3-phosphate (R01068, EC 4.1.2.13). Catalysed by fructose-bisphosphate aldolase, class II: fba (GXN76_09745), fba (GXN76_15660).
(5) Glycerone phosphate <=> D-Glyceraldehyde 3-phosphate. Reaction R01015.
(6) D-Glyceraldehyde 3-phosphate <=> 3-Phospho-D-glyceroyl phosphate. D-Glyceraldehyde 3-phosphate + Orthophosphate + NAD+ <=> 3-Phospho-D-glyceroyl phosphate + NADH + H+ (R01061, EC 1.2.1.12, 1.2.1.59). Catalysed by glyceraldehyde 3-phosphate dehydrogenase (phosphorylating): gap (GXN76_01265); glyceraldehyde-3-phosphate dehydrogenase (NAD(P)+) (phosphorylating): GXN76_05460. Alternatively: D-Glyceraldehyde 3-phosphate + Orthophosphate + NADP+ <=> 3-Phospho-D-glyceroyl phosphate + NADPH + H+ (R01063, EC 1.2.1.59). Catalysed by glyceraldehyde-3-phosphate dehydrogenase (NAD(P)+) (phosphorylating): GXN76_05460.
(7) 3-Phospho-D-glyceroyl phosphate <=> 3-Phospho-D-glycerate. Reaction R01512.
(8) 3-Phospho-D-glycerate <=> 2-Phospho-D-glycerate. 2-Phospho-D-glycerate <=> 3-Phospho-D-glycerate (R01518, EC 5.4.2.11). Catalysed by 2,3-bisphosphoglycerate-dependent phosphoglycerate mutase: GXN76_12560.
(9) 2-Phospho-D-glycerate <=> Phosphoenolpyruvate. 2-Phospho-D-glycerate <=> Phosphoenolpyruvate + H2O (R00658, EC 4.2.1.11). Catalysed by enolase 1/2/3: eno (GXN76_01285).
(10) Phosphoenolpyruvate => Pyruvate. ATP + Pyruvate <=> ADP + Phosphoenolpyruvate (R00200, EC 2.7.1.40). Catalysed by pyruvate kinase: pyk (GXN76_05335).

Reaction sequence 2 (genes listed for only part of it):
(1) 2-Oxoglutarate + Enzyme N6-(lipoyl)lysine => [Dihydrolipoyllysine-residue succinyltransferase] S-succinyldihydrolipoyllysine. Reaction R00621 then R03316 or R01700.
(2) [Dihydrolipoyllysine-residue succinyltransferase] S-succinyldihydrolipoyllysine => Succinyl-CoA + Enzyme N6-(dihydrolipoyl)lysine. Reaction R02570.
(3) Enzyme N6-(dihydrolipoyl)lysine => Enzyme N6-(lipoyl)lysine. Enzyme N6-(dihydrolipoyl)lysine + NAD+ <=> Enzyme N6-(lipoyl)lysine + NADH + H+ (R07618, EC 1.8.1.4). Catalysed by dihydrolipoyl dehydrogenase: lpdA (GXN76_02940), lpdA (GXN76_06970).
Alternative to steps 1-2: 2-Oxoglutarate <=> Succinyl-CoA. 2 Reduced ferredoxin + Succinyl-CoA + CO2 + 2 H+ <=> 2 Oxidized ferredoxin + 2-Oxoglutarate + CoA (R01197, EC 1.2.7.11, 1.2.7.3). Catalysed by 2-oxoglutarate/2-oxoacid ferredoxin oxidoreductase subunit alpha: GXN76_08530.
(4) Succinyl-CoA <=> Succinate. ATP + Succinate + CoA <=> ADP + Orthophosphate + Succinyl-CoA (R00405, EC 6.2.1.5). Catalysed by succinyl-CoA synthetase alpha subunit: sucD (GXN76_08885); succinyl-CoA synthetase beta subunit: sucC (GXN76_08890).
(5) Succinate <=> Fumarate. Quinone + Succinate <=> Hydroquinone + Fumarate (R02164, EC 1.3.5.1). Catalysed by succinate dehydrogenase flavoprotein subunit: sdhA (GXN76_05840); succinate dehydrogenase iron-sulfur subunit: sdhB (GXN76_05845).
(6) Fumarate <=> (S)-Malate. Reaction R01082.
(7) (S)-Malate <=> Oxaloacetate. (S)-Malate + NAD+ <=> Oxaloacetate + NADH + H+ (R00342, EC 1.1.1.37). Catalysed by malate dehydrogenase: mdh (GXN76_05360).

Reaction sequence 3 (genes listed for only part of it):
(1) D-Fructose 6-phosphate + D-Glyceraldehyde 3-phosphate <=> D-Erythrose 4-phosphate + D-Xylulose 5-phosphate (R01067, EC 2.2.1.1). Catalysed by transketolase: GXN76_09775.
(2) D-Erythrose 4-phosphate + D-Fructose 6-phosphate <=> Sedoheptulose 7-phosphate + D-Glyceraldehyde 3-phosphate. Sedoheptulose 7-phosphate + D-Glyceraldehyde 3-phosphate <=> D-Erythrose 4-phosphate + D-Fructose 6-phosphate (R08575, EC 2.2.1.2). Catalysed by transaldolase: fsa (GXN76_15655).
(3) Sedoheptulose 7-phosphate + D-Glyceraldehyde 3-phosphate <=> D-Ribose 5-phosphate + D-Xylulose 5-phosphate (R01641, EC 2.2.1.1). Catalysed by transketolase: GXN76_09775.
(4) D-Xylulose 5-phosphate <=> D-Ribulose 5-phosphate. Reaction R01529.
(5) D-Ribulose 5-phosphate <=> D-Ribose 5-phosphate. D-Ribose 5-phosphate <=> D-Ribulose 5-phosphate (R01056, EC 5.3.1.6). Catalysed by ribose 5-phosphate isomerase B: rpiB (GXN76_15555).

Reaction sequence 4 (genes listed for only part of it):
(1) Oxaloacetate + Acetyl-CoA <=> Citrate. Reaction R00351.
(2) Citrate => Isocitrate. Citrate <=> cis-Aconitate + H2O (R01325, EC 4.2.1.3). Catalysed by aconitate hydratase A / 2-methylisocitrate dehydratase: acnA (GXN76_03155). Then: Isocitrate <=> cis-Aconitate + H2O (R01900, EC 4.2.1.3). Catalysed by aconitate hydratase A / 2-methylisocitrate dehydratase: acnA. Alternatively: Citrate <=> Isocitrate (R01324, EC 4.2.1.3). Catalysed by aconitate hydratase A / 2-methylisocitrate dehydratase: acnA.
(3) Isocitrate => 2-Oxoglutarate. Isocitrate + NADP+ <=> Oxalosuccinate + NADPH + H+ (R01899, EC 1.1.1.42). Catalysed by isocitrate dehydrogenase: icd (GXN76_05355). Then: Oxalosuccinate <=> 2-Oxoglutarate + CO2 (R00268, EC 1.1.1.42). Catalysed by isocitrate dehydrogenase: icd. Alternatively: Isocitrate + NADP+ <=> 2-Oxoglutarate + CO2 + NADPH + H+ (R00267, EC 1.1.1.42). Catalysed by isocitrate dehydrogenase: icd. Alternatively: Isocitrate + NAD+ <=> 2-Oxoglutarate + CO2 + NADH + H+ (R00709, EC 1.1.1.41). Catalysed by isocitrate dehydrogenase (NAD+): GXN76_12660.

Reaction sequence 5 (genes listed for only part of it):
(1) Acetyl-CoA + Oxaloacetate <=> Citrate. Reaction R00351.
(2) Citrate => cis-Aconitate. Reaction R01325 (acnA), as in step 2 of reaction sequence 4.
(3) cis-Aconitate => Isocitrate. Reaction R01900 (acnA), as in step 2 of reaction sequence 4.
(4) Isocitrate => Glyoxylate. Isocitrate <=> Succinate + Glyoxylate (R00479, EC 4.1.3.1). Catalysed by isocitrate/methylisocitrate lyase: aceA (GXN76_03495).
(5) Acetyl-CoA + Glyoxylate <=> (S)-Malate. (S)-Malate + CoA <=> Acetyl-CoA + H2O + Glyoxylate (R00472, EC 2.3.3.9). Catalysed by malate synthase: aceB (GXN76_03490).
(6) (S)-Malate <=> Oxaloacetate. Reaction R00342 (mdh), as in step 7 of reaction sequence 2.

Reaction sequence 6:
(1) L-Serine => O-Acetyl-L-serine. L-Serine + Acetyl-CoA <=> O-Acetyl-L-serine + CoA (R00586, EC 2.3.1.30). Catalysed by serine O-acetyltransferase: cysE (GXN76_14970).
(2) O-Acetyl-L-serine + Hydrogen sulfide => L-Cysteine. O-Acetyl-L-serine + Hydrogen sulfide <=> L-Cysteine + Acetate (R00897, EC 2.5.1.47). Catalysed by cysteine synthase: cysK (GXN76_00715), cysK (GXN76_10105).

Reaction sequence 7 (genes listed for only part of it):
(1) CO2 + D-Ribulose 1,5-bisphosphate => 3-Phospho-D-glycerate. Reaction R00024.
(2) 3-Phospho-D-glycerate <=> 3-Phospho-D-glyceroyl phosphate. Reaction R01512.
(3) 3-Phospho-D-glyceroyl phosphate <=> D-Glyceraldehyde 3-phosphate. Reaction R01061 (gap, GXN76_05460), as in step 6 of reaction sequence 1. Alternatively: Reaction R01063 (GXN76_05460), as in step 6 of reaction sequence 1.
(4) D-Glyceraldehyde 3-phosphate <=> Glycerone phosphate. Reaction R01015.
(5) D-Glyceraldehyde 3-phosphate + Glycerone phosphate <=> D-Fructose 1,6-bisphosphate. Reaction R01068 (fba), as in step 4 of reaction sequence 1.
(6) D-Fructose 1,6-bisphosphate => D-Fructose 6-phosphate. D-Fructose 1,6-bisphosphate + H2O <=> D-Fructose 6-phosphate + Orthophosphate (R00762, EC 3.1.3.11). Catalysed by fructose-1,6-bisphosphatase II: glpX (GXN76_15645).
(7) D-Fructose 6-phosphate + D-Glyceraldehyde 3-phosphate <=> D-Erythrose 4-phosphate + D-Xylulose 5-phosphate. Reaction R01067 (GXN76_09775), as in step 1 of reaction sequence 3.
(8) D-Erythrose 4-phosphate + Glycerone phosphate => Sedoheptulose 1,7-bisphosphate. Sedoheptulose 1,7-bisphosphate <=> Glycerone phosphate + D-Erythrose 4-phosphate (R01829, EC 4.1.2.13). Catalysed by fructose-bisphosphate aldolase, class II: fba.
(9) From the product of step 7: D-Erythrose 4-phosphate + D-Fructose 6-phosphate <=> Sedoheptulose 7-phosphate + D-Glyceraldehyde 3-phosphate. Reaction R08575 (fsa), as in step 2 of reaction sequence 3.
(10) From the product of step 8: Sedoheptulose 1,7-bisphosphate => Sedoheptulose 7-phosphate. Reaction R01845.
(11) Sedoheptulose 7-phosphate + D-Glyceraldehyde 3-phosphate <=> D-Ribose 5-phosphate + D-Xylulose 5-phosphate. Reaction R01641 (GXN76_09775), as in step 3 of reaction sequence 3.
(12) D-Ribose 5-phosphate <=> D-Ribulose 5-phosphate. Reaction R01056 (rpiB), as in step 5 of reaction sequence 3.
(13) From the product of step 11: D-Xylulose 5-phosphate <=> D-Ribulose 5-phosphate. Reaction R01529.
(14) D-Ribulose 5-phosphate => D-Ribulose 1,5-bisphosphate. Reaction R01523.

Reaction sequence 8 (genes listed for only part of it):
(1) Acetyl-CoA <=> Pyruvate. 2 Reduced ferredoxin + Acetyl-CoA + CO2 + 2 H+ <=> 2 Oxidized ferredoxin + Pyruvate + CoA (R01196, EC 1.2.7.11). Catalysed by 2-oxoglutarate/2-oxoacid ferredoxin oxidoreductase subunit alpha: GXN76_08530.
(2) Pyruvate => Phosphoenolpyruvate. ATP + Pyruvate + Orthophosphate <=> AMP + Phosphoenolpyruvate + Diphosphate (R00206, EC 2.7.9.1). Catalysed by pyruvate, orthophosphate dikinase: GXN76_10925.
(3) Phosphoenolpyruvate => Oxaloacetate. Orthophosphate + Oxaloacetate <=> H2O + Phosphoenolpyruvate + CO2 (R00345, EC 4.1.1.31). Catalysed by phosphoenolpyruvate carboxylase: ppc (GXN76_14490).
(4) Oxaloacetate <=> (S)-Malate. Reaction R00342 (mdh), as in step 7 of reaction sequence 2.
(5) (S)-Malate <=> Fumarate. Reaction R01082.
(6) Fumarate <=> Succinate. Reaction R02164 (sdhA, sdhB), as in step 5 of reaction sequence 2.
(7) Succinate <=> Succinyl-CoA. Reaction R00405 (sucD, sucC), as in step 4 of reaction sequence 2.
(8) Succinyl-CoA <=> 2-Oxoglutarate. Reaction R01197 (GXN76_08530), as in the alternative to steps 1-2 of reaction sequence 2.
(9) 2-Oxoglutarate <=> Isocitrate. Reaction R00267 (icd), as in step 3 of reaction sequence 4.
(10) Isocitrate => cis-Aconitate. Reaction R01900 (acnA), as in step 2 of reaction sequence 4.
(11) cis-Aconitate => Citrate. Reaction R01325 (acnA), as in step 2 of reaction sequence 4.
(12) Citrate => (3S)-Citryl-CoA. Reaction R01322.
(13) (3S)-Citryl-CoA => Oxaloacetate + Acetyl-CoA. Reaction R00354.

Reaction sequence 9 (genes listed for only part of it):
(1) Glycine + Lipoylprotein => [Protein]-S8-aminomethyldihydrolipoyllysine + CO2. Reaction R03425.
(2) [Protein]-S8-aminomethyldihydrolipoyllysine + Tetrahydrofolate <=> Dihydrolipoylprotein + 5,10-Methylenetetrahydrofolate + Ammonia (R04125, EC 2.1.2.10). Catalysed by glycine cleavage system T protein (aminomethyltransferase): gcvT (GXN76_06590).
(3) Dihydrolipoylprotein => Lipoylprotein. Dihydrolipoylprotein + NAD+ <=> Lipoylprotein + NADH + H+ (R03815, EC 1.8.1.4). Catalysed by dihydrolipoyl dehydrogenase: lpdA.
(4) From the substrate of step 2: Glycine + Tetrahydrofolate => Ammonia + 5,10-Methylenetetrahydrofolate. Glycine + Tetrahydrofolate + NAD+ <=> 5,10-Methylenetetrahydrofolate + Ammonia + CO2 + NADH + H+ (R01221, EC 1.4.1.27). Catalysed by dihydrolipoyl dehydrogenase: lpdA; glycine cleavage system T protein (aminomethyltransferase): gcvT; glycine cleavage system H protein: gcvH (GXN76_02870).

Further reactions:
(S)-Methylmalonyl-CoA => (R)-Methylmalonyl-CoA. (R)-Methylmalonyl-CoA <=> (S)-Methylmalonyl-CoA (R02765, EC 5.1.99.1). Catalysed by methylmalonyl-CoA/ethylmalonyl-CoA epimerase: mce (GXN76_07025).
(S)-3-Hydroxybutanoyl-CoA <=> Acetoacetyl-CoA. (S)-3-Hydroxybutanoyl-CoA + NAD+ <=> Acetoacetyl-CoA + NADH + H+ (R01975, EC 1.1.1.35). Catalysed by 3-hydroxyacyl-CoA dehydrogenase: GXN76_02145.
(2S)-Ethylmalonyl-CoA <=> (2R)-Ethylmalonyl-CoA (R09979, EC 5.1.99.1). Catalysed by methylmalonyl-CoA/ethylmalonyl-CoA epimerase: mce.
Hydrogen peroxide => Oxygen. 2 Hydrogen peroxide <=> Oxygen + 2 H2O (R00009, EC 1.11.1.6). Catalysed by catalase: GXN76_04505.
Glycine => L-Serine. 5,10-Methylenetetrahydrofolate + Glycine + H2O <=> Tetrahydrofolate + L-Serine (R00945, EC 2.1.2.1). Catalysed by glycine hydroxymethyltransferase: GXN76_15545.
Formate + Tetrahydrofolate => 10-Formyltetrahydrofolate. Tetrahydrofolate + Formate + ATP <=> ADP + Orthophosphate + 10-Formyltetrahydrofolate (R00943, EC 6.3.4.3). Catalysed by formate--tetrahydrofolate ligase: GXN76_00595.
10-Formyltetrahydrofolate => 5,10-Methenyltetrahydrofolate. 5,10-Methenyltetrahydrofolate + H2O <=> 10-Formyltetrahydrofolate + H+ (R01655, EC 3.5.4.9). Catalysed by methylenetetrahydrofolate dehydrogenase (NADP+) / methenyltetrahydrofolate cyclohydrolase: folD (GXN76_06865).
5,10-Methenyltetrahydrofolate => 5,10-Methylenetetrahydrofolate. 5,10-Methylenetetrahydrofolate + NADP+ <=> 5,10-Methenyltetrahydrofolate + NADPH (R01220, EC 1.5.1.5). Catalysed by methylenetetrahydrofolate dehydrogenase (NADP+) / methenyltetrahydrofolate cyclohydrolase: folD.
Propanoyl-CoA => Propenoyl-CoA. Electron-transferring flavoprotein + Propanoyl-CoA <=> Reduced electron-transferring flavoprotein + Propenoyl-CoA (R04432, EC 1.3.8.1). Catalysed by butyryl-CoA dehydrogenase: GXN76_15705.
2-Dehydro-3-deoxy-D-gluconate => 2-Dehydro-3-deoxy-6-phospho-D-gluconate. ATP + 2-Dehydro-3-deoxy-D-gluconate <=> ADP + 2-Dehydro-3-deoxy-6-phospho-D-gluconate (R01541, EC 2.7.1.45). Catalysed by 2-dehydro-3-deoxygluconokinase: GXN76_01410.
Oxaloacetate => Phosphoenolpyruvate. ATP + Oxaloacetate <=> ADP + Phosphoenolpyruvate + CO2 (R00341, EC 4.1.1.49). Catalysed by phosphoenolpyruvate carboxykinase (ATP): pckA (GXN76_02895).
(Z)-But-2-ene-1,2,3-tricarboxylate <=> (2S,3R)-3-Hydroxybutane-1,2,3-tricarboxylate. (2S,3R)-3-Hydroxybutane-1,2,3-tricarboxylate <=> (Z)-But-2-ene-1,2,3-tricarboxylate + H2O (R04425, EC 4.2.1.99). Catalysed by aconitate hydratase A / 2-methylisocitrate dehydratase: acnA.
Pyruvate => Acetyl-CoA. Pyruvate + CoA + NAD+ <=> Acetyl-CoA + CO2 + NADH + H+ (R00209, EC 1.2.1.104). Catalysed by pyruvate dehydrogenase E1 component subunit alpha: pdhA (GXN76_02925); pyruvate dehydrogenase E1 component subunit beta: GXN76_02930; dihydrolipoyl dehydrogenase: lpdA.
Butanoyl-CoA => Crotonoyl-CoA. Butanoyl-CoA + FAD <=> FADH2 + Crotonoyl-CoA (R01175, EC 1.3.8.1). Catalysed by butyryl-CoA dehydrogenase: GXN76_15705.
(S)-3-Hydroxybutanoyl-CoA <=> Acetoacetyl-CoA. (S)-3-Hydroxybutanoyl-CoA + NADP+ <=> Acetoacetyl-CoA + NADPH + H+ (R01976, EC 1.1.1.157). Catalysed by 3-hydroxybutyryl-CoA dehydrogenase: GXN76_04860, GXN76_15715.
2-Oxoglutarate => Succinyl-CoA. 2-Oxoglutarate + CoA + NAD+ <=> Succinyl-CoA + CO2 + NADH + H+ (R08549, EC 1.2.1.105). Catalysed by dihydrolipoyl dehydrogenase: lpdA.
alpha-D-Glucose 6-phosphate <=> beta-D-Fructose 6-phosphate (R02740, EC 5.3.1.9). Catalysed by glucose-6-phosphate isomerase: GXN76_09535.
L-Serine => Ammonia + Pyruvate. L-Serine <=> Pyruvate + Ammonia (R00220, EC 4.3.1.17, 4.3.1.19). Catalysed by L-serine dehydratase: sdaAA (GXN76_13000), GXN76_13005; threonine dehydratase: ilvA (GXN76_09560).
Formate => CO2. Formate + NAD+ <=> H+ + CO2 + NADH (R00519, EC 1.17.1.9). Catalysed by formate dehydrogenase major subunit: fdhF (GXN76_13020).

Name of this pathway: Carbon metabolism - Kroppenstedtia pulmonis
KEGG pathway kpul01200
Class: Pathway map

Carbon metabolism is the most basic aspect of life. This map presents an overall view of central carbon metabolism, where the number of carbons is shown for each compound denoted by a circle, excluding a cofactor (CoA, CoM, THF, or THMPT) that is replaced by an asterisk. The map contains carbon utilization pathways of glycolysis (map00010), pentose phosphate pathway (map00030), and citrate cycle (map00020), and six known carbon fixation pathways (map00710 and map00720) as well as some pathways of methane metabolism (map00680). The six carbon fixation pathways are: (1) reductive pentose phosphate cycle (Calvin cycle) in plants and cyanobacteria that perform oxygenic photosynthesis, (2) reductive citrate cycle in photosynthetic green sulfur bacteria and some chemolithoautotrophs, (3) 3-hydroxypropionate bi-cycle in photosynthetic green nonsulfur bacteria, two variants of 4-hydroxybutyrate pathways in Crenarchaeota called (4) hydroxypropionate-hydroxybutyrate cycle and (5) dicarboxylate-hydroxybutyrate cycle, and (6) reductive acetyl-CoA pathway in methanogenic bacteria.

Modules complete in this genome:
Cysteine biosynthesis, serine => cysteine (M00021)
Citrate cycle, first carbon oxidation, oxaloacetate => 2-oxoglutarate (M00010)
Citrate cycle, second carbon oxidation, 2-oxoglutarate => oxaloacetate (M00011)
Glyoxylate cycle (M00012)
Glycolysis, core module involving three-carbon compounds (M00002)
Glycolysis (Embden-Meyerhof pathway), glucose => pyruvate (M00001)
Pentose phosphate pathway, non-oxidative phase, fructose-6P => ribose-5P (M00007)
CAM (Crassulacean acid metabolism), dark (M00168)
